One subsystem of Lactobacillus paracasei subsp. paracasei Lpp223 (Tjmoutinho/Lactobacillus), a genome-scale metabolic model of Lacticaseibacillus paracasei subsp. paracasei Lpp223: 7 reactions and 5 genes.
The model file names no subsystems; reactions are grouped by the subsystem or pathway that their identifiers have in BiGG, VMH, KEGG or MetaCyc, so a group may be only a fragment of its pathway.

reaction | equation | compartment | EC | gene rule | PMID
L-Tyrosine:2-oxoglutarate aminotransferase | 2-Oxoglutarate + L-Tyrosine <=> L-Glutamate + p-hydroxyphenylpyruvate | cytosol | 2.6.1.1, 2.6.1.5, 2.6.1.57 | 1256224_._3_._peg_._2085 or (1256224_._3_._peg_._1327 or 1256224_._3_._peg_._2757) or (1256224_._3_._peg_._1483 or 1256224_._3_._peg_._2666) | -
S-adenosyl-L-methionine:3-(all-trans-octaprenyl)benzene-1,2-diol 2-O-methyltransferase | S-Adenosyl-L-methionine + 2-Octaprenyl-6-hydroxyphenol => S-Adenosyl-homocysteine + H+ + 2-Octaprenyl-6-methoxyphenol | cytosol | 2.1.1.222 | - | -
rxn03397_c | S-Adenosyl-L-methionine + 2-Octaprenyl-6-methoxy-1,4-benzoquinone => S-Adenosyl-homocysteine + H+ + 2-Octaprenyl-3-methyl-6-methoxy-1,4-benzoquinone | cytosol | 2.1.1.201 | - | -
2-Octaprenyl-3-methyl-6-methoxy-1,4-benzoquinone ,NADPH2:oxygen oxidoreductase | NADPH + O2 + H+ + 2-Octaprenyl-3-methyl-6-methoxy-1,4-benzoquinone => H2O + NADP + 2-Octaprenyl-3-methyl-5-hydroxy-6-methoxy-1,4-benzoquinone | cytosol | 1.14.13.- | - | -
3-demethylubiquinone-9 3-o-methyltransferase | S-Adenosyl-L-methionine + 2-Octaprenyl-3-methyl-5-hydroxy-6-methoxy-1,4-benzoquinone => S-Adenosyl-homocysteine + H+ + Ubiquinone-8 | cytosol | 2.1.1.64 | - | -
all-trans-octaprenyl-diphosphate:4-hydroxybenzoate 3-octaprenyltransferase | 4-Hydroxybenzoate + Farnesylfarnesylgeraniol => PPi + H+ + 3-Octaprenyl-4-hydroxybenzoate | cytosol | 2.5.1.-, 2.5.1.39 | - | -
3-octaprenyl-4-hydroxybenzoate carboxy-lyase | H+ + 3-Octaprenyl-4-hydroxybenzoate => CO2 + 2-Octaprenylphenol | cytosol | 4.1.1.- | - | -

Subsystem: Ubiquinone and other terpenoid-quinone biosynthesis